One subsystem of S1SBMLmodel (Benjamin-Reyes-S/MitoCore-curation-workflow), a genome-scale metabolic model of Homo sapiens: 5 reactions and 5 genes.

1. SPODMm 2 O2.- + 2 H+ --> H2O2 + Oxygen, EC 1.15.1.1
   2 H + 2 O2.- -> Oxygen + Hydrogen peroxide  (mitochondrion)
   Genes: SOD1 or SOD2

2. GTHP H2O2 + 2 Glutathione --> Glutathione disulfide + 2 H2O, EC 1.11.1.9
   Hydrogen peroxide + 2 Glutathione -> 2 H2O + Glutathione disulfide  (cytosol)
   Genes: GPX2

3. GTHO Glutathione disulfide + NADPH + H+ --> 2 Glutathione + NADP+, EC 1.8.1.7
   H + NADPH + Glutathione disulfide -> NADP + 2 Glutathione  (cytosol)
   Genes: GSR

4. GTHPm H2O2 + 2 Glutathione --> Glutathione disulfide + 2 H2O, EC 1.11.1.9
   Hydrogen peroxide + 2 Glutathione -> 2 H2O + Glutathione disulfide  (mitochondrion)
   Genes: GPX1

5. GTHOm Glutathione disulfide + NADPH + H+ --> 2 Glutathione + NADP+, EC 1.8.1.7
   H + NADPH + Glutathione disulfide -> NADP + 2 Glutathione  (mitochondrion)
   Genes: GSR

Subsystem: ROS defense